A KEGG organism pathway
Organism: Enterobacter cloacae subsp. cloacae ATCC 13047 (Prokaryotes > Bacteria > Enterobacteria > Enterobacter)
Projected from a reference pathway through KEGG orthologs, so not all of it need apply to this organism.

Genes
ECL_04080: DNA mismatch repair protein MutS [K03555]
ECL_00568: DNA mismatch repair protein [K03572]
ECL_04153: DNA mismatch repair protein [K03573]
ECL_04978: DNA-dependent helicase II [K03657; EC 5.6.2.4]
ECL_03335: exonuclease I [K01141; EC 3.1.11.1]
ECL_03846: exodeoxyribonuclease VII large subunit [K03601; EC 3.1.11.6]
ECL_01179: exodeoxyribonuclease VII small subunit [K03602; EC 3.1.11.6]
ECL_01452: exodeoxyribonuclease X [K10857; EC 3.1.11.-]
ECL_04218: ssDNA exonuclease RecJ [K07462; EC 3.1.-.-]
ssb (ECL_00317): single-strand DNA-binding protein Ssb [K03111]
ECL_00410: single-strand DNA-binding protein [K03111]
ECL_03599: single-stranded DNA-binding protein gp48 [K03111]
ECL_00987: DNA polymerase III subunit alpha [K02337; EC 2.7.7.7]
ECL_00002: DNA polymerase III subunit beta [K02338; EC 2.7.7.7]
ECL_01241: DNA polymerase III subunits gamma and tau [K02343; EC 2.7.7.7]
ECL_03056: DNA polymerase III subunit delta [K02340; EC 2.7.7.7]
ECL_02537: DNA polymerase III subunit delta' [K02341; EC 2.7.7.7]
dnaQ (ECL_01014): DNA polymerase III subunit epsilon [K02342; EC 2.7.7.7]
holE (ECL_01312): DNA polymerase III theta subunit [K02345; EC 2.7.7.7]
ECL_01454: DNA polymerase III subunit theta [K02345; EC 2.7.7.7]
ECL_03215: DNA polymerase III theta subunit [K02345; EC 2.7.7.7]
ECL_04595: DNA polymerase III subunit chi [K02339; EC 2.7.7.7]
ECL_00783: DNA polymerase III subunit psi [K02344; EC 2.7.7.7]
ligB (ECL_00115): NAD-dependent DNA ligase [K01972; EC 6.5.1.2]
ECL_03741: NAD-dependent DNA ligase LigA [K01972; EC 6.5.1.2]
ECL_02859: DNA adenine methylase [K06223; EC 2.1.1.72]
ECL_04435: DNA adenine methylase [K06223; EC 2.1.1.72]
ECL_04749: DNA adenine methylase [K06223; EC 2.1.1.72]

This pathway is Mismatch repair - Enterobacter cloacae subsp. cloacae ATCC 13047.
KEGG pathway enc03430
Class: Genetic Information Processing > Replication and repair
